# Biosynthesis of cofactors - Sporosarcina psychrophila (part 2 of 2)
KEGG pathway spsy01240
Organism: Sporosarcina psychrophila (Prokaryotes > Bacteria > Bacilli > Sporosarcina)
The steps and any description are KEGG's general ones. This genome's genes are matched to them by orthology.

Menaquinone biosynthesis, chorismate (+ polyprenyl-PP) => menaquinol (module M00116, partly present)
2. Isochorismate => 2-Succinyl-5-enolpyruvyl-6-hydroxy-3-cyclohexene-1-carboxylate. Isochorismate + 2-Oxoglutarate <=> 2-Succinyl-5-enolpyruvyl-6-hydroxy-3-cyclohexene-1-carboxylate + CO2 (R08165, EC 2.2.1.9). Catalysed by 2-succinyl-5-enolpyruvyl-6-hydroxy-3-cyclohexene-1-carboxylate synthase: AZE41_05370.
3. 2-Succinyl-5-enolpyruvyl-6-hydroxy-3-cyclohexene-1-carboxylate => (1R,6R)-6-Hydroxy-2-succinylcyclohexa-2,4-diene-1-carboxylate. 2-Succinyl-5-enolpyruvyl-6-hydroxy-3-cyclohexene-1-carboxylate <=> (1R,6R)-6-Hydroxy-2-succinylcyclohexa-2,4-diene-1-carboxylate + Pyruvate (R08166, EC 4.2.99.20). Catalysed by 2-succinyl-6-hydroxy-2,4-cyclohexadiene-1-carboxylate synthase: AZE41_05375.
4. (1R,6R)-6-Hydroxy-2-succinylcyclohexa-2,4-diene-1-carboxylate => 2-Succinylbenzoate. 2-Succinylbenzoate + H2O <=> (1R,6R)-6-Hydroxy-2-succinylcyclohexa-2,4-diene-1-carboxylate (R04031, EC 4.2.1.113). Catalysed by o-succinylbenzoate synthase: AZE41_09345.
5. 2-Succinylbenzoate => 2-Succinylbenzoyl-CoA. ATP + 2-Succinylbenzoate + CoA <=> AMP + Diphosphate + 2-Succinylbenzoyl-CoA (R04030, EC 6.2.1.26). Catalysed by o-succinylbenzoate---CoA ligase: AZE41_05385.
6. 2-Succinylbenzoyl-CoA => 1,4-Dihydroxy-2-naphthoyl-CoA. 2-Succinylbenzoyl-CoA <=> 1,4-Dihydroxy-2-naphthoyl-CoA + H2O (R07263, EC 4.1.3.36). Catalysed by naphthoate synthase: AZE41_05380.
7. 1,4-Dihydroxy-2-naphthoyl-CoA => 1,4-Dihydroxy-2-naphthoate. Reaction R07262. No gene is listed for this step.
8. 1,4-Dihydroxy-2-naphthoate + all-trans-Polyprenyl diphosphate => Demethylmenaquinol. all-trans-Polyprenyl diphosphate + 1,4-Dihydroxy-2-naphthoate <=> Demethylmenaquinol + Diphosphate + CO2 (R10757, EC 2.5.1.74). Catalysed by 1,4-dihydroxy-2-naphthoate polyprenyltransferase: AZE41_05360.
9. Demethylmenaquinol => Menaquinol. Demethylmenaquinol + S-Adenosyl-L-methionine <=> Menaquinol + S-Adenosyl-L-homocysteine (R09736, EC 2.1.1.163). Catalysed by demethylmenaquinone methyltransferase / 2-methoxy-6-polyprenyl-1,4-benzoquinol methylase: AZE41_13520.

Pimeloyl-ACP biosynthesis, BioC-BioH pathway, malonyl-ACP => pimeloyl-ACP (module M00572, partly present)
1. Malonyl-[acyl-carrier protein] => Malonyl-[acp] methyl ester. Reaction R09543. No gene is listed for this step.
2. Malonyl-[acp] methyl ester => 3-Ketoglutaryl-[acp] methyl ester. Malonyl-[acp] methyl ester + Malonyl-[acyl-carrier protein] <=> 3-Ketoglutaryl-[acp] methyl ester + CO2 + Acyl-carrier protein (R10115, EC 2.3.1.179). Catalysed by 3-oxoacyl-[acyl-carrier-protein] synthase II: AZE41_07075, AZE41_16950.
3. 3-Ketoglutaryl-[acp] methyl ester => 3-Hydroxyglutaryl-[acp] methyl ester. 3-Ketoglutaryl-[acp] methyl ester + NADPH + H+ <=> 3-Hydroxyglutaryl-[acp] methyl ester + NADP+ (R10116, EC 1.1.1.100). Catalysed by 3-oxoacyl-[acyl-carrier protein] reductase: AZE41_00675, AZE41_06875, AZE41_11430, AZE41_15215, AZE41_15695.
4. 3-Hydroxyglutaryl-[acp] methyl ester => Enoylglutaryl-[acp] methyl ester. 3-Hydroxyglutaryl-[acp] methyl ester <=> Enoylglutaryl-[acp] methyl ester + H2O (R10117, EC 4.2.1.59). Catalysed by 3-hydroxyacyl-[acyl-carrier-protein] dehydratase: AZE41_19385.
5. Enoylglutaryl-[acp] methyl ester => Glutaryl-[acp] methyl ester. Enoylglutaryl-[acp] methyl ester + NADPH + H+ <=> Glutaryl-[acp] methyl ester + NADP+ (R10118, EC 1.3.1.10). Catalysed by enoyl-[acyl-carrier protein] reductase I: AZE41_05835.
6. Glutaryl-[acp] methyl ester => 3-Ketopimeloyl-[acp] methyl ester. Glutaryl-[acp] methyl ester + Malonyl-[acyl-carrier protein] <=> 3-Ketopimeloyl-[acp] methyl ester + CO2 + Acyl-carrier protein (R10119, EC 2.3.1.179). Catalysed by 3-oxoacyl-[acyl-carrier-protein] synthase II: AZE41_07075, AZE41_16950.
7. 3-Ketopimeloyl-[acp] methyl ester => 3-Hydroxypimeloyl-[acp] methyl ester. 3-Ketopimeloyl-[acp] methyl ester + NADPH + H+ <=> 3-Hydroxypimeloyl-[acp] methyl ester + NADP+ (R10120, EC 1.1.1.100). Catalysed by 3-oxoacyl-[acyl-carrier protein] reductase: AZE41_00675, AZE41_06875, AZE41_11430, AZE41_15215, AZE41_15695.
8. 3-Hydroxypimeloyl-[acp] methyl ester => Enoylpimeloyl-[acp] methyl ester. 3-Hydroxypimeloyl-[acp] methyl ester <=> Enoylpimeloyl-[acp] methyl ester + H2O (R10121, EC 4.2.1.59). Catalysed by 3-hydroxyacyl-[acyl-carrier-protein] dehydratase: AZE41_19385.
9. Enoylpimeloyl-[acp] methyl ester => Pimeloyl-[acyl-carrier protein] methyl ester. Enoylpimeloyl-[acp] methyl ester + NADPH + H+ <=> Pimeloyl-[acyl-carrier protein] methyl ester + NADP+ (R10122, EC 1.3.1.10). Catalysed by enoyl-[acyl-carrier protein] reductase I: AZE41_05835.
10. Pimeloyl-[acyl-carrier protein] methyl ester => Pimeloyl-[acyl-carrier protein]. Reaction R09725. No gene is listed for this step.

Thiamine biosynthesis, prokaryotes, AIR (+ DXP/glycine) => TMP/TPP (module M00895, partly present)
1. Sulfur-carrier protein => Adenylyl-[sulfur-carrier protein]. Sulfur-carrier protein + ATP <=> Adenylyl-[sulfur-carrier protein] + Diphosphate (R07459, EC 2.7.7.73). Catalysed by sulfur carrier protein ThiS adenylyltransferase: AZE41_02005.
2. Adenylyl-[sulfur-carrier protein] => Thiocarboxy-[sulfur-carrier protein]. [Enzyme]-S-sulfanylcysteine + Adenylyl-[sulfur-carrier protein] + Reduced acceptor <=> AMP + Thiocarboxy-[sulfur-carrier protein] + [Enzyme]-cysteine + Acceptor (R07461, EC 2.8.1.4). Catalysed by tRNA uracil 4-sulfurtransferase: AZE41_07565.
3. New starting compound: Glycine => Iminoglycine. Glycine + Oxygen <=> Iminoglycine + Hydrogen peroxide (R07463, EC 1.4.3.19). Catalysed by glycine oxidase: AZE41_02020.
4. 1-Deoxy-D-xylulose 5-phosphate + Iminoglycine + Thiocarboxy-[sulfur-carrier protein] => 2-[(2R,5Z)-2-Carboxy-4-methylthiazol-5(2H)-ylidene]ethyl phosphate. 1-Deoxy-D-xylulose 5-phosphate + Iminoglycine + Thiocarboxy-[sulfur-carrier protein] <=> 2-[(2R,5Z)-2-Carboxy-4-methylthiazol-5(2H)-ylidene]ethyl phosphate + Sulfur-carrier protein + 2 H2O (R10247, EC 2.8.1.10). Catalysed by thiazole synthase: AZE41_02010.
5. 2-[(2R,5Z)-2-Carboxy-4-methylthiazol-5(2H)-ylidene]ethyl phosphate <=> 2-(2-Carboxy-4-methylthiazol-5-yl)ethyl phosphate (R09977, EC 5.3.99.10). Catalysed by thiazole tautomerase (transcriptional regulator TenI): AZE41_02025.
6. New starting compound: Aminoimidazole ribotide => 4-Amino-2-methyl-5-(phosphooxymethyl)pyrimidine. Reaction R03472. No gene is listed for this step.
7. 4-Amino-2-methyl-5-(phosphooxymethyl)pyrimidine => 4-Amino-5-hydroxymethyl-2-methylpyrimidine diphosphate. ATP + 4-Amino-2-methyl-5-(phosphooxymethyl)pyrimidine <=> ADP + 4-Amino-5-hydroxymethyl-2-methylpyrimidine diphosphate (R04509, EC 2.7.4.7). Catalysed by hydroxymethylpyrimidine/phosphomethylpyrimidine kinase: AZE41_01095.
8. 4-Amino-5-hydroxymethyl-2-methylpyrimidine diphosphate + 2-(2-Carboxy-4-methylthiazol-5-yl)ethyl phosphate => Thiamin monophosphate. 4-Amino-5-hydroxymethyl-2-methylpyrimidine diphosphate + 2-(2-Carboxy-4-methylthiazol-5-yl)ethyl phosphate <=> Thiamin monophosphate + Diphosphate + CO2 (R10712, EC 2.5.1.3). Catalysed by thiamine-phosphate pyrophosphorylase: thiE (AZE41_01100).
9. Thiamin monophosphate => Thiamin diphosphate. Reaction R00617. No gene is listed for this step.

De novo pyrimidine biosynthesis, glutamine (+ PRPP) => UMP (module M00051, partly present)
1. L-Glutamine => Carbamoyl phosphate. 2 ATP + L-Glutamine + HCO3- + H2O <=> 2 ADP + Orthophosphate + L-Glutamate + Carbamoyl phosphate (R00575, EC 6.3.5.5). Catalysed by carbamoyl-phosphate synthase large subunit: AZE41_15905; carbamoyl-phosphate synthase small subunit: AZE41_15910.
2. Carbamoyl phosphate => N-Carbamoyl-L-aspartate. Carbamoyl phosphate + L-Aspartate <=> Orthophosphate + N-Carbamoyl-L-aspartate (R01397, EC 2.1.3.2). Catalysed by aspartate carbamoyltransferase catalytic subunit: AZE41_15920.
3. N-Carbamoyl-L-aspartate => (S)-Dihydroorotate. (S)-Dihydroorotate + H2O <=> N-Carbamoyl-L-aspartate (R01993, EC 3.5.2.3). Catalysed by dihydroorotase: AZE41_15875, AZE41_15915, AZE41_18160.
4. (S)-Dihydroorotate => Orotate. (S)-Dihydroorotate + NAD+ <=> Orotate + H+ + NADH (R01869, EC 1.3.1.14). Catalysed by dihydroorotate dehydrogenase (NAD+) catalytic subunit: AZE41_15895.
5. Orotate + 5-Phospho-alpha-D-ribose 1-diphosphate => Orotidine 5'-phosphate. Orotidine 5'-phosphate + Diphosphate <=> Orotate + 5-Phospho-alpha-D-ribose 1-diphosphate (R01870, EC 2.4.2.10). Catalysed by orotate phosphoribosyltransferase: AZE41_15885.
6. Orotidine 5'-phosphate => UMP. Orotidine 5'-phosphate <=> UMP + CO2 (R00965, EC 4.1.1.23). Catalysed by orotidine-5'-phosphate decarboxylase: AZE41_15890.

NAD biosynthesis, tryptophan => quinolinate => NAD (module M00912, partly present)
1. L-Tryptophan => L-Formylkynurenine. L-Tryptophan + Oxygen <=> L-Formylkynurenine (R00678, EC 1.13.11.11). Catalysed by tryptophan 2,3-dioxygenase: AZE41_00710.
2. L-Formylkynurenine => L-Kynurenine. L-Formylkynurenine + H2O <=> Formate + L-Kynurenine (R01959, EC 3.5.1.9). Catalysed by arylformamidase: AZE41_00705, AZE41_06240.
3. L-Kynurenine => 3-Hydroxy-L-kynurenine. Reaction R01960. No gene is listed for this step.
4. 3-Hydroxy-L-kynurenine => 3-Hydroxyanthranilate. 3-Hydroxy-L-kynurenine + H2O <=> 3-Hydroxyanthranilate + L-Alanine (R02668, EC 3.7.1.3). Catalysed by kynureninase: AZE41_00700.
5. 3-Hydroxyanthranilate => 2-Amino-3-carboxymuconate semialdehyde. Reaction R02665. No gene is listed for this step.
6. 2-Amino-3-carboxymuconate semialdehyde => Quinolinate. Quinolinate + H2O <=> 2-Amino-3-carboxymuconate semialdehyde (R04293). Non-enzymatic.
7. Quinolinate => Nicotinate D-ribonucleotide. Reaction R03348. No gene is listed for this step.
8. Nicotinate D-ribonucleotide => Deamino-NAD+. ATP + Nicotinate D-ribonucleotide <=> Diphosphate + Deamino-NAD+ (R03005, EC 2.7.7.18). Catalysed by nicotinate-nucleotide adenylyltransferase: nadD (AZE41_09040), AZE41_17200.
9. Deamino-NAD+ => NAD+. ATP + Deamino-NAD+ + Ammonia <=> AMP + Diphosphate + NAD+ (R00189, EC 6.3.1.5). Catalysed by NAD+ synthase: AZE41_03120.

Adenine ribonucleotide biosynthesis, IMP => ADP,ATP (module M00049, partly present)
1. IMP => N6-(1,2-Dicarboxyethyl)-AMP. Reaction R01135. No gene is listed for this step.
2. N6-(1,2-Dicarboxyethyl)-AMP => AMP. Reaction R01083. No gene is listed for this step.
3. AMP => ADP. ATP + AMP <=> 2 ADP (R00127, EC 2.7.4.3). Catalysed by adenylate kinase: AZE41_01545.
4. ADP => ATP. ATP + NDP <=> ADP + Nucleoside triphosphate (R00331, EC 2.7.4.6). Catalysed by nucleoside-diphosphate kinase: AZE41_13510.

Further reactions
* 2-Methoxy-6-all-trans-polyprenyl-1,4-benzoquinol => 5-Methoxy-2-methyl-3-(all-trans-polyprenyl)benzene-1,4-diol. S-Adenosyl-L-methionine + 2-Methoxy-6-all-trans-polyprenyl-1,4-benzoquinol <=> S-Adenosyl-L-homocysteine + 5-Methoxy-2-methyl-3-(all-trans-polyprenyl)benzene-1,4-diol (R09737, EC 2.1.1.201). Catalysed by demethylmenaquinone methyltransferase / 2-methoxy-6-polyprenyl-1,4-benzoquinol methylase: AZE41_13520.
* D-Glucose 1-phosphate => UDP-glucose. UTP + D-Glucose 1-phosphate <=> Diphosphate + UDP-glucose (R00289, EC 2.7.7.9). Catalysed by UTP--glucose-1-phosphate uridylyltransferase: AZE41_19205.
* Thiamin monophosphate => Thiamine. Thiamin monophosphate + H2O <=> Thiamine + Orthophosphate (R02135, EC 3.1.3.1). Catalysed by alkaline phosphatase: AZE41_20955.
* Thiamine => Thiamin diphosphate. ATP + Thiamine <=> AMP + Thiamin diphosphate (R00619, EC 2.7.6.2). Catalysed by thiamine pyrophosphokinase: AZE41_15745.
* Dethiobiotin => Biotin. Dethiobiotin + Sulfur donor + 2 S-Adenosyl-L-methionine + 2 e- + 2 H+ <=> Biotin + 2 L-Methionine + 2 5'-Deoxyadenosine (R01078, EC 2.8.1.6). Catalysed by biotin synthase: AZE41_01265.
* (2R)-O-Phospho-3-sulfolactate => (2R)-3-Sulfolactate. (2R)-O-Phospho-3-sulfolactate + H2O <=> (2R)-3-Sulfolactate + Orthophosphate (R05789, EC 3.1.3.71). Catalysed by 2-phosphosulfolactate phosphatase: AZE41_06095.
* 3-Aminopropanal => beta-Alanine. 3-Aminopropanal + NAD+ + H2O <=> beta-Alanine + NADH + H+ (R00904, EC 1.2.1.3). Catalysed by aldehyde dehydrogenase (NAD+): AZE41_14080, AZE41_16535, AZE41_18795.
* [Lipoyl-carrier protein E2]-N6-octanoyl-L-lysine => Enzyme N6-(dihydrolipoyl)lysine. [Lipoyl-carrier protein E2]-N6-octanoyl-L-lysine + [Fe-S] cluster scaffold protein carrying a [4Fe-4S]2+ cluster + 2 S-Adenosyl-L-methionine + 2 Reduced [2Fe-2S] ferredoxin + 8 H+ <=> Enzyme N6-(dihydrolipoyl)lysine + [Fe-S] cluster scaffold protein + 2 Hydrogen sulfide + 4 Fe2+ + 2 L-Methionine + 2 5'-Deoxyadenosine + 2 Oxidized [2Fe-2S] ferredoxin (R12423, EC 2.8.1.8). Catalysed by lipoyl synthase: AZE41_05005.
* D-Ribose 5-phosphate + D-Glyceraldehyde 3-phosphate + L-Glutamine => Pyridoxal phosphate. D-Ribose 5-phosphate + D-Glyceraldehyde 3-phosphate + L-Glutamine <=> Pyridoxal phosphate + L-Glutamate + 3 H2O + Orthophosphate (R10089, EC 4.3.3.6). Catalysed by pyridoxal 5'-phosphate synthase pdxS subunit: AZE41_21955.
* Chorismate => 4-Amino-4-deoxychorismate. Chorismate + L-Glutamine <=> 4-Amino-4-deoxychorismate + L-Glutamate (R01716, EC 2.6.1.85). Catalysed by para-aminobenzoate synthetase component II: AZE41_20870; para-aminobenzoate synthetase component I: AZE41_20875.
* 4-Amino-4-deoxychorismate => 4-Aminobenzoate. 4-Amino-4-deoxychorismate <=> 4-Aminobenzoate + Pyruvate (R05553, EC 4.1.3.38). Catalysed by 4-amino-4-deoxychorismate lyase: AZE41_21575.
* Phylloquinone => Phylloquinol. Phylloquinone + NADH + H+ <=> Phylloquinol + NAD+ (R03816, EC 1.6.5.2). Catalysed by NAD(P)H dehydrogenase (quinone): AZE41_07100, AZE41_21320; NAD(P)H dehydrogenase (quinone): AZE41_01120.
* Heme => Heme O. Heme + H2O + trans,trans-Farnesyl diphosphate <=> Heme O + Diphosphate (R07411, EC 2.5.1.141). Catalysed by heme o synthase: AZE41_10505, AZE41_16215.
* Heme O => Heme A. Heme O + H2O + 2 Acceptor <=> Heme A + 2 Reduced acceptor (R07412, EC 1.17.99.9). Catalysed by heme a synthase: AZE41_16220.
* GTP => 7,8-Dihydroneopterin 3'-triphosphate. GTP + H2O <=> 7,8-Dihydroneopterin 3'-triphosphate + Formate (R00424, EC 3.5.4.16). Catalysed by GTP cyclohydrolase IA: AZE41_13535.
* 7,8-Dihydroneopterin 3'-triphosphate => 6-Pyruvoyltetrahydropterin. 7,8-Dihydroneopterin 3'-triphosphate <=> 6-Pyruvoyltetrahydropterin + Triphosphate (R04286, EC 4.2.3.12). Catalysed by 6-pyruvoyltetrahydropterin/6-carboxytetrahydropterin synthase: AZE41_09595.
* 4-Methyl-5-(2-phosphooxyethyl)thiazole + 4-Amino-5-hydroxymethyl-2-methylpyrimidine diphosphate => Thiamin monophosphate. 4-Amino-5-hydroxymethyl-2-methylpyrimidine diphosphate + 4-Methyl-5-(2-phosphooxyethyl)thiazole <=> Diphosphate + Thiamin monophosphate (R03223, EC 2.5.1.3). Catalysed by thiamine-phosphate pyrophosphorylase: thiE.
* Menaquinone => Menaquinol. Menaquinone + H+ + NADH <=> Menaquinol + NAD+ (R02964, EC 1.6.5.2). Catalysed by NAD(P)H dehydrogenase (quinone): AZE41_07100, AZE41_21320; NAD(P)H dehydrogenase (quinone): AZE41_01120.
* NAD+ => NADP+. ATP + NAD+ <=> ADP + NADP+ (R00104, EC 2.7.1.23). Catalysed by NAD+ kinase: ppnK (AZE41_07610), ppnK (AZE41_16845).
* Dihydrofolate <=> Folate. Dihydrofolate + NAD+ <=> Folate + NADH + H+ (R02235, EC 1.5.1.3). Catalysed by dihydrofolate reductase: AZE41_12235.
* Folate => Tetrahydrofolate. Tetrahydrofolate + 2 NAD+ <=> Folate + 2 NADH + 2 H+ (R00937, EC 1.5.1.3). Catalysed by dihydrofolate reductase: AZE41_12235.
* Tetrahydrofolate <=> THF-L-glutamate. ATP + Tetrahydrofolate + L-Glutamate <=> ADP + Orthophosphate + THF-L-glutamate (R00942, EC 6.3.2.17). Catalysed by dihydrofolate synthase / folylpolyglutamate synthase: AZE41_08620.
* Folate => Tetrahydrofolate. Tetrahydrofolate + 2 NADP+ <=> Folate + 2 NADPH + 2 H+ (R00940, EC 1.5.1.3). Catalysed by dihydrofolate reductase: AZE41_12235.
* Dihydrofolate <=> Folate. Dihydrofolate + NADP+ <=> Folate + NADPH + H+ (R02236, EC 1.5.1.3). Catalysed by dihydrofolate reductase: AZE41_12235.
* Thiamine => 5-(2-Hydroxyethyl)-4-methylthiazole + 4-Amino-5-hydroxymethyl-2-methylpyrimidine. Thiamine + H2O <=> 4-Amino-5-hydroxymethyl-2-methylpyrimidine + 5-(2-Hydroxyethyl)-4-methylthiazole + H+ (R02133, EC 3.5.99.2). Catalysed by thiaminase (transcriptional activator TenA): AZE41_07290.
* 4-Amino-5-hydroxymethyl-2-methylpyrimidine => 4-Amino-2-methyl-5-(phosphooxymethyl)pyrimidine. ATP + 4-Amino-5-hydroxymethyl-2-methylpyrimidine <=> ADP + 4-Amino-2-methyl-5-(phosphooxymethyl)pyrimidine (R03471, EC 2.7.1.49). Catalysed by hydroxymethylpyrimidine/phosphomethylpyrimidine kinase: AZE41_01095.
* Enzyme N6-(dihydrolipoyl)lysine <=> Enzyme N6-(lipoyl)lysine. Enzyme N6-(dihydrolipoyl)lysine + NAD+ <=> Enzyme N6-(lipoyl)lysine + NADH + H+ (R07618, EC 1.8.1.4). Catalysed by dihydrolipoyl dehydrogenase: AZE41_12400, AZE41_14005, AZE41_16290.
* Pyridoxal <=> Pyridoxal phosphate. ATP + Pyridoxal <=> ADP + Pyridoxal phosphate (R00174, EC 2.7.1.35). Catalysed by pyridoxine kinase: AZE41_14790, AZE41_19795.
* L-Methionine => S-Adenosyl-L-methionine. Orthophosphate + Diphosphate + S-Adenosyl-L-methionine <=> ATP + L-Methionine + H2O (R00177, EC 2.5.1.6). Catalysed by S-adenosylmethionine synthetase: AZE41_05430.
* Nicotinate => Nicotinate D-ribonucleotide. Nicotinate D-ribonucleotide + Diphosphate + ADP + Orthophosphate <=> Nicotinate + 5-Phospho-alpha-D-ribose 1-diphosphate + ATP + H2O + H+ (R01724, EC 6.3.4.21). Catalysed by nicotinate phosphoribosyltransferase: AZE41_03115, AZE41_17205.
* Cob(I)alamin => Cobamide coenzyme. ATP + Cob(I)alamin <=> Triphosphate + Cobamide coenzyme (R01492, EC 2.5.1.17). Catalysed by cob(I)alamin adenosyltransferase: AZE41_19645.
* Pyridoxine <=> Pyridoxine phosphate. ATP + Pyridoxine <=> ADP + Pyridoxine phosphate (R01909, EC 2.7.1.35). Catalysed by pyridoxine kinase: AZE41_14790, AZE41_19795.
* L-Cysteine => [Enzyme]-S-sulfanylcysteine. [Enzyme]-cysteine + L-Cysteine <=> [Enzyme]-S-sulfanylcysteine + L-Alanine (R07460, EC 2.8.1.7). Catalysed by cysteine desulfurase: AZE41_07560, AZE41_08940.
* Octanoic acid => [Lipoyl-carrier protein E2]-N6-octanoyl-L-lysine. ATP + Octanoic acid + Lipoyl-carrier protein E2 <=> [Lipoyl-carrier protein E2]-N6-octanoyl-L-lysine + AMP + Diphosphate (R12429, EC 6.3.1.20). Catalysed by lipoate---protein ligase: AZE41_17395.
* 7,8-Dihydrobiopterin => Tetrahydrobiopterin. Tetrahydrobiopterin + NADP+ <=> 7,8-Dihydrobiopterin + NADPH + H+ (R11765, EC 1.5.1.3). Catalysed by dihydrofolate reductase: AZE41_12235.
* THF-polyglutamate <=> THF-polyglutamate. ATP + THF-polyglutamate(n) + L-Glutamate <=> ADP + Orthophosphate + THF-polyglutamate(n+1) (R04241, EC 6.3.2.17). Catalysed by dihydrofolate synthase / folylpolyglutamate synthase: AZE41_08620.

Modules complete in this genome
* Riboflavin biosynthesis, plants and bacteria, GTP => riboflavin/FMN/FAD (M00125)
* Tetrahydrofolate biosynthesis, GTP => THF (M00126)
* Pyrimidine ribonucleotide biosynthesis, UMP => UDP/UTP,CDP/CTP (M00052)
* C1-unit interconversion, prokaryotes (M00140)
* Pantothenate biosynthesis, valine/L-aspartate => pantothenate (M00119)
* Coenzyme A biosynthesis, pantothenate => CoA (M00120)
* Cobalamin biosynthesis, cobyrinate a,c-diamide => cobalamin (M00122)
* Siroheme biosynthesis, glutamyl-tRNA => siroheme (M00846)
* Lipoic acid biosynthesis, animals and bacteria, octanoyl-ACP => dihydrolipoyl-H => dihydrolipoyl-E2 (M00883)
* Molybdenum cofactor biosynthesis, GTP => molybdenum cofactor (M00880)
* Heme biosynthesis, bacteria, glutamyl-tRNA => coproporphyrin III => heme (M00926)
